Bile acid metabolism in Streptococcus agalactiae FSL S3 337
Subsystem of AGORA2 Streptococcus agalactiae FSL S3 337, a genome-scale metabolic model of Streptococcus agalactiae FSL S3 337, version 2.01. It holds 3 reactions and 5 genes.

reaction | equation | compartment | EC | gene rule | PMID
GDCABSHe: Glycodeoxycholate hydrolysis by bile salt hydrolase (EC 3.5.1.24) | Glycodeoxycholic Acid + H2O → deoxycholic acid + Glycine + H+ | extracellular space | - | WP_001254339.1 or SAG0037_RS117670 or WP_001866146.1 or QOR44_RS00735 | -
HC01459OR: rxn03289 | 3alpha,7alpha,12alpha,24-Tetrahydroxy-5beta-cholestanoyl-CoA + NAD+ ⇌ 3alpha,7alpha,12alpha-trihydroxy-24-oxo-5beta-cholestan-26-oyl-CoA(4-) + H+ + NADH | cytosol | - | SAG0037_RS112395 | -
TDCABSHe: Taurodeoxycholate hydrolysis by bile salt hydrolase (EC 3.5.1.24) | H2O + Taurodeoxycholic acid → deoxycholic acid + Taurine | extracellular space | - | WP_001254339.1 or SAG0037_RS117670 or WP_001866146.1 or QOR44_RS00735 | -

Genes: WP_001254339.1, SAG0037_RS117670, WP_001866146.1, QOR44_RS00735, SAG0037_RS112395